888061.5 (emmamglass/ProbioticsAndWomensHealth): fatty acid beta-oxidation II (peroxisome)
Organism: Desulfomicrobium orale DSM 12838
3 reactions and 1 gene.
The model file names no subsystems; reactions are grouped by the subsystem or pathway that their identifiers have in BiGG, VMH, KEGG or MetaCyc, so a group may be only a fragment of its pathway.
The model names genes by KEGG entries, such as dalk:DSCA_58830. These are probably homologs, not this organism's own genes.

- Myristoyl-CoA + O2 -> (2E)-Tetradecenoyl-CoA + H2O2 in the cytosol. Acyl-Coa Oxidase (EC 1.3.3.6), encoded by dalk:DSCA_58830.
- O2 + Palmitoyl-CoA -> (2E)-Hexadecenoyl-CoA + H2O2 in the cytosol. Acyl-Coa Oxidase (EC 1.3.3.6), encoded by dalk:DSCA_58830.
- Hexanoyl-CoA + O2 -> (2E)-Hexenoyl-CoA + H2O2 in the cytosol. Acyl-Coa Oxidase (EC 1.3.3.6), encoded by dalk:DSCA_58830.